One subsystem of . (ModelSEED/MicrobiomeNotebooks), a genome-scale metabolic model of Bacteroides uniformis ATCC 8492: 16 reactions and 27 genes.
The model file names no subsystems; reactions are grouped by the subsystem or pathway that their identifiers have in BiGG, VMH, KEGG or MetaCyc, so a group may be only a fragment of its pathway.

reaction | equation | compartment | EC | gene rule | PMID
ATP:oxaloacetate carboxy-lyase (transphosphorylating;phosphoenolpyruvate-forming) | ATP + Oxaloacetate -> ADP + CO2 + Phosphoenolpyruvate | cytosol | 4.1.1.49 | DHPHOK_03845 | -
ATP:pyruvate 2-O-phosphotransferase | ADP + Phosphoenolpyruvate + H+ -> ATP + Pyruvate | cytosol | 2.7.1.40 | DHPHOK_03920 | -
pyruvate:thiamin diphosphate acetaldehydetransferase (decarboxylating) | Pyruvate + TPP + H+ -> CO2 + 2-Hydroxyethyl-ThPP | cytosol | 1.2.4.1, 2.2.1.6, 4.1.1.1 | DHPHOK_19130 or DHPHOK_19135 | -
pyruvate:ferredoxin 2-oxidoreductase (CoA-acetylating) | CoA + Pyruvate + 2 Oxidizedferredoxin -> CO2 + Acetyl-CoA + H+ + 2 Reducedferredoxin | cytosol | 1.2.7.-, 1.2.7.1 | DHPHOK_03800 or DHPHOK_11345 or DHPHOK_03805 or DHPHOK_11350 or DHPHOK_03800 or DHPHOK_11360 | -
Acetate:CoA ligase (ADP-forming) | ADP + Phosphate + Acetyl-CoA -> ATP + CoA + Acetate | cytosol | 6.2.1.13 | DHPHOK_04005 | -
Acetate:CoA ligase (AMP-forming) | ATP + CoA + Acetate -> PPi + AMP + Acetyl-CoA + H+ | cytosol | 6.2.1.1 | DHPHOK_02365 | -
2-phospho-D-glycerate hydro-lyase (phosphoenolpyruvate-forming) | 2-Phospho-D-glycerate <-> H2O + Phosphoenolpyruvate | cytosol | 4.2.1.11 | DHPHOK_10875 or DHPHOK_17300 | -
D-Glyceraldehyde-3-phosphate:NAD+ oxidoreductase(phosphorylating) | NAD + Phosphate + Glyceraldehyde3-phosphate <-> NADH + H+ + 1,3-Bisphospho-D-glycerate | cytosol | 1.2.1.12, 1.2.1.59 | DHPHOK_08870 | -
ATP:3-phospho-D-glycerate 1-phosphotransferase | ATP + 3-Phosphoglycerate <-> ADP + 1,3-Bisphospho-D-glycerate | cytosol | 2.7.2.3 | DHPHOK_10175 | -
D-glyceraldehyde-3-phosphate aldose-ketose-isomerase | Glyceraldehyde3-phosphate <-> Glycerone-phosphate | cytosol | 5.3.1.1 | DHPHOK_00800 | -
2-Phospho-D-glycerate 2,3-phosphomutase | 2-Phospho-D-glycerate <-> 3-Phosphoglycerate | cytosol | 5.4.2.1, 5.4.2.11, 5.4.2.12 | DHPHOK_16260 or DHPHOK_16260 or DHPHOK_03220 | -
Ethanol:NAD+ oxidoreductase | NAD + Ethanol <-> NADH + H+ + Acetaldehyde | cytosol | 1.1.1.1, 1.1.1.71 | DHPHOK_18170 | -
alpha-D-Glucose 1-phosphate 1,6-phosphomutase | Glucose-1-phosphate <-> D-glucose-6-phosphate | cytosol | 5.4.2.2, 5.4.2.5 | DHPHOK_16580 | -
D-glucose 1-epimerase | D-Glucose <-> beta-D-Glucose | cytosol | 5.1.3.3 | DHPHOK_01560 or DHPHOK_05330 or DHPHOK_11415 or DHPHOK_11430 or DHPHOK_14045 | -
ATP:alpha-D-glucose 6-phosphotransferase | ATP + ALPHA-D-GLUCOSE <-> ADP + H+ + 6-O-phosphonato-alpha-D-glucopyranose | cytosol | 2.7.1.1, 2.7.1.2 | DHPHOK_02230 or DHPHOK_08730 | -
phosphoglucose mutase | Glucose-1-phosphate <-> 6-O-phosphonato-alpha-D-glucopyranose | cytosol | 5.4.2.2 | DHPHOK_16580 | -

Genes: DHPHOK_03845, DHPHOK_04005, DHPHOK_03920, DHPHOK_08870, DHPHOK_00800, DHPHOK_10175, DHPHOK_16260, DHPHOK_03220, DHPHOK_18170, DHPHOK_19130, DHPHOK_19135, DHPHOK_10875, DHPHOK_17300, DHPHOK_02365, DHPHOK_16580, DHPHOK_01560, DHPHOK_05330, DHPHOK_11415, DHPHOK_11430, DHPHOK_14045, DHPHOK_03800, DHPHOK_11345, DHPHOK_03805, DHPHOK_11350, DHPHOK_11360, DHPHOK_02230, DHPHOK_08730

Subsystem: Glycolysis / Gluconeogenesis